Generic genome-scale metabolic model of Homo sapiens (vttresearch/Comp2GPR): Steroid Metabolism
Organism: Homo sapiens
99 reactions and 57 genes.
The model file names no subsystems; reactions are grouped by the subsystem or pathway that their identifiers have in BiGG, VMH, KEGG or MetaCyc, so a group may be only a fragment of its pathway.

reaction | equation | compartment | EC | gene rule | PMID
MAR01820: UDP-Glucuronosyltransferase 1-10 Precursor, Microsomal | bilirubin + UDP-glucuronate <-> bilirubin-monoglucuronoside + UDP | endoplasmic reticulum | 2.4.1.17 | UGT1A8 | 7945246
MAR01929: cytochrome P450 | 20alpha,22beta dihydroxycholesterol + H+ + NADPH + O2 -> 2 H2O + isocaproic-aldehyde + NADP+ + pregnenolone | mitochondria | 1.14.15.16 | CYP11A1 | 9578606, 3024157
MAR01963: steroid sulfatase (17alpha-hydroxypregnenolone sulfate) | 17alpha-hydroxypregnenolone sulfate + H2O -> 17alpha-hydroxypregnenolone + H+ + sulfate | cytosol | 3.1.6.2 | STS | 1606923, 10049998
MAR01948: cytochrome P450 | 17alpha-hydroxypregnenolone + H+ + NADPH + O2 -> 17alpha,21-dihydroxypregnenolone + H2O + NADP+ | cytosol | 1.14.14.16 | CYP21A2 | -
MAR01949: 11-Deoxycortisol delta5-delat4-isomerase | 17alpha,21-dihydroxypregnenolone + NAD+ -> 11-deoxycortisol + H+ + NADH | cytosol | 1.1.1.145, 5.3.3.1 | HSD3B1 or HSD3B2 | -
MAR01959: cytochrome P450 (17alpha-hydroxypregnenolone) | 17alpha-hydroxypregnenolone + NADPH + O2 -> acetate + dehydroepiandrosterone + H2O + NADP+ | cytosol | 1.14.99.- | CYP17A1 | 7578007, 10049998, 7578007, 10049998
MAR01969: 3'-phosphoadenylylsulfate:alcohol sulfotransferase | dehydroepiandrosterone + PAPS -> dehydroepiandrosterone sulfate + H+ + PAP | cytosol | 2.8.2.4 | SULT1E1 | 7589785, 10049998
MAR00794: 3beta-Hydroxyandrost-5-en-17-one 3-sulfate sulfohydrolase | dehydroepiandrosterone sulfate + H2O -> dehydroepiandrosterone + H+ + sulfate | cytosol | 3.1.6.2 | STS | -
MAR07973: 17alpha-Hydroxypregnenolone:NAD+ 3-oxidoreductase | 17alpha-hydroxypregnenolone + NAD+ -> 17alpha-hydroxyprogesterone + H+ + NADH | cytosol | 5.3.3.1 | HSD3B1 or HSD3B2 | -
MAR01985: cytochrome P450 (17alpha-hydroxyprogesterone) | 17alpha-hydroxyprogesterone + NADPH + O2 -> 4-androstene-3,17-dione + acetate + H2O + NADP+ | cytosol | 1.14.99.- | CYP17A1 | 7578007, 10049998, 10049998, 7578007
MAR01973: testosterone:NADP+ 17-oxidoreductase | 4-androstene-3,17-dione + H+ + NADPH -> NADP+ + testosterone | cytosol | 1.1.1.62, 1.1.1.64 | HSD17B6 or HSD17B2 or HSD17B1 or HSD17B3 or HSD17B7 or AKR1C3 or HSD17B11 or HSD17B8 | 2197970, 8547185, 8075637, 9536209, 10049998
MAR01976: dihydrotestosterone:NADP+ delta4-oxidoreductase | H+ + NADPH + testosterone -> 5-alpha-dihydrotestosterone + NADP+ | cytosol | 1.3.1.22 | SRD5A3 or SRD5A1 or SRD5A2 | 2339109, 1944596, 9208814, 17986282, 9536209
MAR07974: sulfotransferase (5-alpha-dihydrotestosterone) | 5-alpha-dihydrotestosterone + PAPS -> 5alpha-dihydrotestosterone-sulfate + H+ + PAP | cytosol | 2.8.2.14 | SULT2A1 | -
MAR07978: sulfotransferase (PAPS) | PAPS + testosterone -> H+ + PAP + testosterone sulfate | cytosol | 2.8.2.14 | SULT2A1 | -
MAR02014: 5alpha-androstane-3,17-dione:NADP+ delta4-oxidoreductase | 4-androstene-3,17-dione + H+ + NADPH <-> 5alpha-androstane-3,17-dione + NADP+ | cytosol | 1.3.1.3, 1.3.99.6 | AKR1D1 | -
MAR02016: Androsterone:NAD+ oxidoreductase | 5alpha-androstane-3,17-dione + H+ + NADH -> androsterone + NAD+ | cytosol | 1.1.1.209, 1.1.1.213, 1.1.1.50 | AKR1C2 or AKR1C1 or AKR1C3 or AKR1C4 | -
MAR02018: Androsterone:NADP+ oxidoreductase | 5alpha-androstane-3,17-dione + H+ + NADPH -> androsterone + NADP+ | cytosol | 1.1.1.209, 1.1.1.213, 1.1.1.50 | AKR1C2 or AKR1C1 or AKR1C3 or AKR1C4 | -
MAR09937: Hydroxylation of Androst-4-Ene-3, 17-Dione | 4-androstene-3,17-dione + H+ + NADPH + O2 -> H2O + NADP+ + 19-Hydroxyandrost-4-Ene-3,17-Dione | cytosol | 1.14.14.1 | CYP2D6 | 21962087
MAR01988: cytochrome P450 (17alpha-hydroxyprogesterone) | 17alpha-hydroxyprogesterone + H+ + NADPH + O2 -> 11-deoxycortisol + H2O + NADP+ | cytosol | 1.14.14.16 | CYP21A2 | 3487786, 3038528
MAR01989: steroid,reduced-adrenal-ferredoxin:oxygen oxidoreductase (11-hydroxylating) | 17alpha-hydroxyprogesterone + H+ + NADPH + O2 -> 21-deoxycortisol + H2O + NADP+ | cytosol | 1.14.15.4 | CYP11B1 or CYP11B2 | -
MAR01990: cytochrome P450 (cortisol) | cortisol + H2O + NADP+ -> 21-deoxycortisol + H+ + NADPH + O2 | cytosol | 1.14.14.16 | CYP21A2 | -
MAR01995: steroid,reduced ferredoxin:oxygen oxidoreductase (11-hydroxylating) | 11-deoxycortisol + H+ + NADPH + O2 -> cortisol + H2O + NADP+ | mitochondria | 1.14.15.4 | CYP11B1 or CYP11B2 | 2592361, 1741400, 9536209
MAR02000: steroid 11beta-monooxygenase (cortisol) | cortisol + H+ + 2 NADPH + O2 -> 11beta-hydroxyandrost-4-ene-3,17-dione + acetate + 2 H2O + 2 NADP+ | mitochondria | 1.14.15.4, 1.14.99.- | CYP17A1 or CYP11B1 or CYP11B2 | 10049998
MAR01996: Cortisol:NADP+ 11-oxidoreductase | cortisol + NADP+ -> cortisone + H+ + NADPH | cytosol | 1.1.1.146 | HSD11B1 | 1885595
MAR01999: steroid 11beta-monooxygenase (cortisol) | cortisol + H+ + 2 NADPH + O2 -> 11beta-hydroxyandrost-4-ene-3,17-dione + acetate + 2 H2O + 2 NADP+ | cytosol | 1.14.15.4, 1.14.14.19 | CYP17A1 or CYP11B1 or CYP11B2 or BCO2 | 10049998
MAR02002: 5alpha-pregnane-3,20-dione:NADP+ delta4-oxidoreductase | 5alpha-pregnane-3,20-dione + NADP+ <-> H+ + NADPH + progesterone | cytosol | 1.3.1.22 | SRD5A3 or SRD5A1 or SRD5A2 | -
MAR01981: cytochrome P450 (progesterone) | H+ + NADPH + O2 + progesterone -> 17alpha-hydroxyprogesterone + H2O + NADP+ | cytosol | 1.14.14.19 | CYP17A1 | 10406467
MAR02007: cytochrome P450 (progesterone) | H+ + NADPH + O2 + progesterone -> 11-deoxycorticosterone + H2O + NADP+ | cytosol | 1.14.14.16 | CYP21A2 | 3487786, 3038528
MAR07976: 20alpha-Hydroxy-4-pregnen-3-one:NADP+ 20-oxidoreductase | H+ + NADPH + progesterone -> 20alpha-hydroxy-4-pregnen-3-one + NADP+ | cytosol | 1.1.1.149 | AKR1C1 | -
MAR02009: steroid 11beta-monooxygenase (11-deoxycorticosterone) | 11-deoxycorticosterone + H+ + NADPH + O2 -> corticosterone + H2O + NADP+ | mitochondria | 1.14.15.4 | CYP11B1 or CYP11B2 | 2592361, 1741400
MAR02010: cytochrome P450 (corticosterone) | corticosterone + H+ + NADPH + O2 -> 18-hydroxycorticosterone + H2O + NADP+ | mitochondria | 1.14.15.5 | CYP11B2 | 2592361, 2256920
MAR02011: cytochrome P450 (18-hydroxycorticosterone) | 18-hydroxycorticosterone + H+ + NADPH + O2 -> aldosterone + 2 H2O + NADP+ | mitochondria | 1.14.15.5 | CYP11B2 | 2592361, 2256920
MAR02723: cytochrome P450 (17alpha-hydroxyprogesterone) | 17alpha-hydroxyprogesterone + NADPH + O2 -> 4-androstene-3,17-dione + acetate + H2O + NADP+ | mitochondria | 2.4.1.17 | CYP17A1 | 10049998, 7578007
MAR02725: Steryl-Sulfatase | 17alpha-hydroxypregnenolone sulfate + H2O <-> 17alpha-hydroxypregnenolone + H+ + sulfate | Golgi apparatus | 3.1.6.2 | STS | 10049998, 1606923
MAR02747: Steryl-Sulfatase | cholesterol-sulfate + H2O <-> cholesterol + H+ + sulfate | Golgi apparatus | 3.1.6.2 | STS | 10049998, 1606923
MAR02756: Steryl-Sulfatase | H2O + pregnenolone sulfate <-> H+ + pregnenolone + sulfate | Golgi apparatus | 3.1.6.2 | STS | 10049998, 1606923
MAR02728: Steryl-Sulfatase | 17alpha-hydroxypregnenolone sulfate + H2O <-> 17alpha-hydroxypregnenolone + H+ + sulfate | lysosome | 3.1.6.2 | STS | 10049998, 1606923
MAR02749: Steryl-Sulfatase | cholesterol-sulfate + H2O <-> cholesterol + H+ + sulfate | lysosome | 3.1.6.2 | STS | 10049998, 1606923
MAR02763: Steryl-Sulfatase | H2O + pregnenolone sulfate <-> H+ + pregnenolone + sulfate | lysosome | 3.1.6.2 | STS | 10049998, 1606923
MAR02743: Steryl-Sulfatase | 17alpha-hydroxypregnenolone sulfate + H2O <-> 17alpha-hydroxypregnenolone + H+ + sulfate | endoplasmic reticulum | 3.1.6.2 | STS | 10049998, 1606923
MAR01960: cytochrome P450 (17alpha-hydroxypregnenolone) | 17alpha-hydroxypregnenolone + NADPH + O2 <-> acetate + dehydroepiandrosterone + H2O + NADP+ | endoplasmic reticulum | 1.14.99.- | CYP17A1 | 7578007, 10049998, 7578007, 10049998
MAR01987: cytochrome P450 (17alpha-hydroxyprogesterone) | 17alpha-hydroxyprogesterone + NADPH + O2 <-> 4-androstene-3,17-dione + acetate + H2O + NADP+ | endoplasmic reticulum | 1.14.99.- | CYP17A1 | 7578007, 10049998, 10049998, 7578007
MAR01974: testosterone:NADP+ 17-oxidoreductase | 4-androstene-3,17-dione + H+ + NADPH -> NADP+ + testosterone | endoplasmic reticulum | 1.1.1.62, 1.1.1.64 | HSD17B6 or HSD17B1 or HSD17B3 or HSD17B7 or HSD17B12 or AKR1C3 or HSD17B11 | 10049998
MAR01977: dihydrotestosterone:NADP+ delta4-oxidoreductase | H+ + NADPH + testosterone -> 5-alpha-dihydrotestosterone + NADP+ | endoplasmic reticulum | 1.3.1.22 | SRD5A3 or SRD5A1 or SRD5A2 | 2339109, 1944596, 9208814, 17986282, 9536209
MAR07987: glucuronosyltransferase (5-alpha-dihydrotestosterone) | 5-alpha-dihydrotestosterone + UDP-glucuronate -> 5alpha-dihydrotestosterone-glucuronide + UDP | endoplasmic reticulum | 2.4.1.17 | UGT2B28 or UGT2B4 or UGT1A1 or UGT1A8 or UGT1A10 | -
MAR07941: cytochrome P450 (testosterone) | NADPH + 2 O2 + testosterone -> estradiol-17beta + formate + 2 H2O + NADP+ | endoplasmic reticulum | 1.14.14.14 | CYP19A1 | 34095690
MAR02041: 17-beta-estradiol 17-dehydrogenase | estrone + H+ + NADPH <-> estradiol-17beta + NADP+ | endoplasmic reticulum | 1.1.1.62 | HSD17B6 or HSD17B2 or HSD17B1 or HSD17B7 or HSD17B12 or HSD17B11 or HSD17B8 | 19027824
MAR07648: UDPglucuronate beta-D-glucuronosyltransferase(acceptor-unspecific) | estradiol-17beta + UDP-glucuronate -> estradiol-17beta 3-glucuronide + UDP | endoplasmic reticulum | 2.4.1.17 | UGT2B10 or UGT2A3 or UGT2B28 or UGT3A1 or UGT2B4 or UGT1A6 or UGT3A2 or UGT2B7 or UGT2A1 or UGT2B15 or UGT2B17 or UGT2B11 or UGT1A5 or UGT1A9 or UGT1A1 or UGT1A8 or UGT1A10 or UGT1A3 or UGT1A7 or UGT1A4 | -
MAR11368: ESTRr | estradiol-17beta + H+ + NADPH + O2 -> estriol + H2O + NADP+ | endoplasmic reticulum | - | - | -
MAR07984: UDPglucuronate beta-D-glucuronosyltransferase(acceptor-unspecific) | estriol + UDP-glucuronate -> 16-glucuronide-estriol + UDP | endoplasmic reticulum | 2.4.1.17 | UGT2B28 or UGT2B4 or UGT1A1 or UGT1A8 or UGT1A10 | -
MAR07957: cytochrome P450 (testosterone) | H+ + NADPH + O2 + testosterone -> 19-hydroxytestosterone + H2O + NADP+ | endoplasmic reticulum | 1.14.14.1 | CYP19A1 | 34095690
MAR07958: cytochrome P450 (testosterone) | H+ + NADPH + O2 + testosterone -> 6beta-hydroxytestosterone + H2O + NADP+ | endoplasmic reticulum | 1.14.14.1 | CYP3A7 | -
MAR07959: 17beta-hydroxysteroid UDP-glucuronosyltransferase | testosterone + UDP-glucuronate -> testosterone glucuronide + UDP | endoplasmic reticulum | 2.4.1.17 | UGT2B28 or UGT2B7 or UGT2B17 or UGT1A1 or UGT1A8 or UGT1A10 | -
MAR02015: 5alpha-androstane-3,17-dione:NADP+ delta4-oxidoreductase | 4-androstene-3,17-dione + H+ + NADPH <-> 5alpha-androstane-3,17-dione + NADP+ | endoplasmic reticulum | 1.3.1.22 | SRD5A3 or SRD5A1 or SRD5A2 | -
MAR02017: Androsterone:NAD+ oxidoreductase | 5alpha-androstane-3,17-dione + H+ + NADH -> androsterone + NAD+ | endoplasmic reticulum | 1.1.1.209, 1.1.1.213, 1.1.1.50 | AKR1C2 or AKR1C1 or AKR1C3 or AKR1C4 | -
MAR07965: UDPglucuronate beta-D-glucuronosyltransferase(acceptor-unspecific) | androsterone + UDP-glucuronate -> androsterone-glucuronide + UDP | endoplasmic reticulum | 2.4.1.17 | UGT2B28 or UGT2B7 or UGT2B17 or UGT1A1 or UGT1A8 or UGT1A10 | -
MAR07970: hydroxysteroid 17-beta dehydrogenase (androsterone) | androsterone + H+ + NADPH + 1.5 O2 -> 16alpha-hydroxydehydroepiandrosterone + 2 H2O + NADP+ | endoplasmic reticulum | 1.1.1.270 | HSD17B7 | -
MAR07971: steroid Delta-isomerase (16alpha-hydroxydehydroepiandrosterone) | 16alpha-hydroxydehydroepiandrosterone + H+ + NADH -> 5alpha-androstane-3,17-dione + H2O + NAD+ | endoplasmic reticulum | 5.3.3.1 | HSD3B1 or HSD3B2 | -
MAR02019: Androsterone:NADP+ oxidoreductase | 5alpha-androstane-3,17-dione + H+ + NADPH -> androsterone + NADP+ | endoplasmic reticulum | 1.1.1.209, 1.1.1.213, 1.1.1.50 | AKR1C2 or AKR1C1 or AKR1C3 or AKR1C4 | -
MAR07972: steroid Delta-isomerase (16alpha-hydroxydehydroepiandrosterone) | 16alpha-hydroxydehydroepiandrosterone + H+ + NADPH -> 5alpha-androstane-3,17-dione + H2O + NADP+ | endoplasmic reticulum | 5.3.3.1 | HSD3B1 or HSD3B2 | -
MAR07940: cytochrome P450 (4-androstene-3,17-dione) | 4-androstene-3,17-dione + NADPH + 2 O2 -> estrone + formate + 2 H2O + NADP+ | endoplasmic reticulum | 1.14.14.14 | CYP19A1 | 34095690
MAR07962: UDPglucuronate beta-D-glucuronosyltransferase(acceptor-unspecific) | estrone + UDP-glucuronate -> estrone-glucuronide + UDP | endoplasmic reticulum | 2.4.1.17 | UGT1A1 or UGT1A8 or UGT1A10 | -
MAR07968: Estradiol-17beta:NAD+ 17-oxidoreductase | estrone + H+ + NADH -> estradiol-17beta + NAD+ | endoplasmic reticulum | 1.1.1.62, 1.1.1.64 | HSD17B6 or HSD17B2 or HSD17B1 or HSD17B7 or HSD17B12 or HSD17B11 or HSD17B8 | -
MAR07955: testosterone:NAD+ 17-oxidoreductase | 4-androstene-3,17-dione + H+ + NADH -> NAD+ + testosterone | endoplasmic reticulum | 1.1.1.239 | HSD17B6 or HSD17B2 or HSD17B8 | -
MAR07954: 3beta-Hydroxyandrost-5-en-17-one:NAD+ 3-oxidoreductase/delta5-delta-4 isomerase | dehydroepiandrosterone + NAD+ -> 4-androstene-3,17-dione + H+ + NADH | endoplasmic reticulum | 5.3.3.1 | HSD3B1 or HSD3B2 | -
MAR07936: cytochrome P450 (17alpha-hydroxypregnenolone) | 17alpha-hydroxypregnenolone + H+ + NADPH + 0.5 O2 -> acetaldehyde + dehydroepiandrosterone + H2O + NADP+ | endoplasmic reticulum | 1.14.14.19 | CYP17A1 | -
MAR07939: 17alpha-Hydroxypregnenolone:NAD+ 3-oxidoreductase | 17alpha-hydroxypregnenolone + NAD+ -> 17alpha-hydroxyprogesterone + H+ + NADH | endoplasmic reticulum | 5.3.3.1 | HSD3B1 or HSD3B2 | -
MAR07928: cytochrome P450 (17alpha-hydroxyprogesterone) | 17alpha-hydroxyprogesterone + H+ + NADPH + O2 -> 11-deoxycortisol + H2O + NADP+ | endoplasmic reticulum | 1.14.14.16 | CYP21A2 | -
MAR07938: cytochrome P450 (17alpha-hydroxyprogesterone) | 17alpha-hydroxyprogesterone + H+ + NADPH + 0.5 O2 -> 4-androstene-3,17-dione + acetaldehyde + H2O + NADP+ | endoplasmic reticulum | 1.14.14.19 | CYP17A1 | -
MAR02751: cytochrome P450 (17alpha-hydroxypregnenolone) | 17alpha-hydroxypregnenolone + NADPH + O2 -> acetate + dehydroepiandrosterone + H2O + NADP+ | mitochondria | 2.4.1.17 | CYP17A1 | 10049998, 7578007
MAR04766: UDPglucuronate beta-D-glucuronosyltransferase(acceptor-unspecific) | bilirubin + 2 UDP-glucuronate -> bilirubin-bisglucuronoside + 2 UDP | endoplasmic reticulum | 2.4.1.17 | UGT2B10 or UGT2A3 or UGT2B28 or UGT3A1 or UGT2B4 or UGT1A6 or UGT3A2 or UGT2B7 or UGT2A1 or UGT2B15 or UGT2B17 or UGT2B11 or UGT1A5 or UGT1A9 or UGT1A1 or UGT1A8 or UGT1A10 or UGT1A3 or UGT1A7 or UGT1A4 | 10575553, 12920162, 16399341
MAR07934: cytochrome P450 (11-deoxycorticosterone) | 11-deoxycorticosterone + H+ + NADPH + 2 O2 -> aldosterone + 2 H2O + NADP+ | mitochondria | 1.14.15.5 | CYP11B2 | -
MAR07935: cytochrome P450 (cholesterol) | cholesterol + H+ + NADPH + 2 O2 -> 2 H2O + isocaproic-aldehyde + NADP+ + pregnenolone | mitochondria | 1.14.15.6 | CYP11A1 | -
MAR07942: Cortisol:NADP+ 11-oxidoreductase | cortisone + H+ + NADPH <-> cortisol + NADP+ | endoplasmic reticulum | 1.1.1.146 | HSD11B1 | -
MAR02001: steroid 11beta-monooxygenase (cortisol) | cortisol + H+ + 2 NADPH + O2 -> 11beta-hydroxyandrost-4-ene-3,17-dione + acetate + 2 H2O + 2 NADP+ | endoplasmic reticulum | 1.14.15.4, 1.14.99.- | CYP17A1 or CYP11B1 or CYP11B2 | 10049998
MAR03257: cytochrome P450 (cortisol) | cortisol + H+ + NADPH -> 11beta-hydroxyandrost-4-ene-3,17-dione + acetaldehyde + H2O + NADP+ | endoplasmic reticulum | 2.3.1.65 | CYP17A1 | 10049998
MAR07943: Cortisol:NAD+ 11-oxidoreductase | cortisone + H+ + NADH <-> cortisol + NAD+ | endoplasmic reticulum | 1.1.1.- | HSD11B2 | -
MAR07945: Estrone 3-sulfate sulfohydrolase | estrone 3-sulfate + H2O -> estrone + H+ + sulfate | endoplasmic reticulum | 3.1.6.2 | STS | -
MAR07946: transport of estrone 3-sulfate (cytosol to extracellular) | estrone 3-sulfate [extracellular] + 2 Na+ [extracellular] -> estrone 3-sulfate [cytosol] + 2 Na+ [cytosol] | several | - | SLC10A1 or SLC10A2 | -
MAR02038: Estrone 3-sulfate sulfohydrolase | estrone 3-sulfate + H2O -> estrone + H+ + sulfate | cytosol | 3.1.6.1, 3.1.6.2 | STS | 37951289
MAR02036: Estradiol-17beta:NADP+ 17-oxidoreductase | estrone + H+ + NADPH <-> estradiol-17beta + NADP+ | cytosol | 1.1.1.62 | HSD17B6 or HSD17B2 or HSD17B1 or HSD17B7 or HSD17B12 or HSD17B11 or HSD17B8 | 19027824
MAR02037: 3'-Phosphoadenylylsulfate:estrone 3-sulfotransferase | estrone + PAPS -> estrone 3-sulfate + H+ + PAP | cytosol | 2.8.2.4 | SULT1E1 or SULT1A1 or SULT1A3 | -
MAR07948: Pregnenolone-sulfate sulfohydrolase | H2O + pregnenolone sulfate -> H+ + pregnenolone + sulfate | endoplasmic reticulum | 3.1.6.2 | STS | -
MAR07931: Pregnenolone:NAD+ 3-oxidoreductase | NAD+ + pregnenolone -> H+ + NADH + progesterone | endoplasmic reticulum | 5.3.3.1 | HSD3B1 or HSD3B2 | -
MAR07932: cytochrome P450 (progesterone) | H+ + NADPH + O2 + progesterone -> 11-deoxycorticosterone + H2O + NADP+ | endoplasmic reticulum | 1.14.14.16 | CYP21A2 | -
MAR07937: cytochrome P450 (progesterone) | H+ + NADPH + O2 + progesterone -> 17alpha-hydroxyprogesterone + H2O + NADP+ | endoplasmic reticulum | 1.14.14.19 | CYP17A1 | -
MAR07950: Cholesterol-sulfate sulfohydrolase | cholesterol-sulfate + H2O -> cholesterol + H+ + sulfate | endoplasmic reticulum | 3.1.6.2 | STS | -
MAR07952: 3beta-Hydroxyandrost-5-en-17-one 3-sulfate sulfohydrolase | dehydroepiandrosterone sulfate + H2O -> dehydroepiandrosterone + H+ + sulfate | endoplasmic reticulum | 3.1.6.2 | STS | -
MAR07980: UDPglucuronate beta-D-glucuronosyltransferase(acceptor-unspecific) | etiocholanolone + UDP-glucuronate -> etiocholan-3alpha-ol-17-one 3-glucuronide + UDP | endoplasmic reticulum | 2.4.1.17 | UGT1A1 or UGT1A8 or UGT1A10 | -
MAR11369: ESTR2r | 16alpha-hydroxyestrone + H+ + NADH -> estriol + NAD+ | endoplasmic reticulum | 6.2.1.2 | - | -
MAR01919: 3'-phosphoadenylyl-sulfate:cholesterol sulfotransferase | cholesterol + PAPS -> cholesterol-sulfate + H+ + PAP | cytosol | 2.8.2.2 | SULT2B1 or SULT1A3 | -
MAR01920: Cholesterol-sulfate sulfohydrolase | cholesterol-sulfate + H2O -> cholesterol + H+ + sulfate | cytosol | 3.1.6.2 | STS | 1606923, 10049998
MAR01940: Formation of 21-hydroxypregnenolone | H+ + NADPH + O2 + pregnenolone -> 21-hydroxypregnenolone + H2O + NADP+ | cytosol | 1.14.14.16 | CYP21A2 | -
MAR01941: Formation of 11-deoxycorticosterone | 21-hydroxypregnenolone + NAD+ -> 11-deoxycorticosterone + H+ + NADH | cytosol | 1.1.1.145, 5.3.3.1 | HSD3B1 or HSD3B2 | -
MAR01952: 3'-phosphoadenylyl-sulfate:pregnenolone sulfotransferase | PAPS + pregnenolone -> H+ + PAP + pregnenolone sulfate | cytosol | 2.8.2.2 | SULT2B1 | -
MAR01953: Pregnenolone-sulfate sulfohydrolase | H2O + pregnenolone sulfate -> H+ + pregnenolone + sulfate | cytosol | 3.1.6.2 | STS | 10049998, 1606923
MAR01979: Pregnenolone:NAD+ 3-oxidoreductase | NAD+ + pregnenolone -> H+ + NADH + pregn-5-ene-3,20-dione | cytosol | 1.1.1.145 | HSD3B1 or HSD3B2 | 2243100, 2770297, 1944309, 12832414
MAR01980: steroid Delta-isomerase (pregn-5-ene-3,20-dione) | pregn-5-ene-3,20-dione -> progesterone | cytosol | 5.3.3.1 | HSD3B1 or HSD3B2 | 2243100, 2770297, 1944309, 12832414
MAR07930: Pregnenolone:NAD+ 3-oxidoreductase | NAD+ + pregnenolone -> H+ + NADH + progesterone | cytosol | 5.3.3.1 | HSD3B1 or HSD3B2 | -